Glycine, serine and threonine metabolism - Shewanella sp. JNE2
KEGG pathway shej00260
Organism: Shewanella sp. JNE2 (Prokaryotes > Bacteria > other Gammaproteobacteria > Shewanella)
Derived from the reference map by orthology, which does not show that the pathway is active here.
Class: Metabolism > Amino acid metabolism

Threonine biosynthesis, aspartate => homoserine => threonine (module M00018, complete in this genome)
(1) L-Aspartate => 4-Phospho-L-aspartate. ATP + L-Aspartate <=> ADP + 4-Phospho-L-aspartate (R00480, EC 2.7.2.4). Catalysed by aspartate kinase: lysC (MZ182_03070), MZ182_14435; bifunctional aspartokinase / homoserine dehydrogenase 1: thrA (MZ182_14350); bifunctional aspartokinase / homoserine dehydrogenase 2: MZ182_02755.
(2) 4-Phospho-L-aspartate => L-Aspartate 4-semialdehyde. L-Aspartate 4-semialdehyde + Orthophosphate + NADP+ <=> 4-Phospho-L-aspartate + NADPH + H+ (R02291, EC 1.2.1.11). Catalysed by aspartate-semialdehyde dehydrogenase: MZ182_12275.
(3) L-Aspartate 4-semialdehyde <=> L-Homoserine. L-Homoserine + NAD+ <=> L-Aspartate 4-semialdehyde + NADH + H+ (R01773, EC 1.1.1.3). Catalysed by bifunctional aspartokinase / homoserine dehydrogenase 1: thrA; bifunctional aspartokinase / homoserine dehydrogenase 2: MZ182_02755. Alternatively: L-Homoserine + NADP+ <=> L-Aspartate 4-semialdehyde + NADPH + H+ (R01775, EC 1.1.1.3). Catalysed by bifunctional aspartokinase / homoserine dehydrogenase 1: thrA; bifunctional aspartokinase / homoserine dehydrogenase 2: MZ182_02755.
(4) L-Homoserine => O-Phospho-L-homoserine. ATP + L-Homoserine <=> ADP + O-Phospho-L-homoserine (R01771, EC 2.7.1.39). Catalysed by homoserine kinase: thrB (MZ182_14345).
(5) O-Phospho-L-homoserine => L-Threonine. O-Phospho-L-homoserine + H2O <=> L-Threonine + Orthophosphate (R01466, EC 4.2.3.1). Catalysed by threonine synthase: thrC (MZ182_14340).

Serine biosynthesis, glycerate-3P => serine (module M00020, complete in this genome)
(1) 3-Phospho-D-glycerate <=> 3-Phosphonooxypyruvate. 3-Phospho-D-glycerate + NAD+ <=> 3-Phosphonooxypyruvate + NADH + H+ (R01513, EC 1.1.1.95). Catalysed by D-3-phosphoglycerate dehydrogenase / 2-oxoglutarate reductase: serA (MZ182_16765).
(2) 3-Phosphonooxypyruvate <=> O-Phospho-L-serine. O-Phospho-L-serine + 2-Oxoglutarate <=> 3-Phosphonooxypyruvate + L-Glutamate (R04173, EC 2.6.1.52). Catalysed by phosphoserine aminotransferase: serC (MZ182_10365).
(3) O-Phospho-L-serine => L-Serine. O-Phospho-L-serine + H2O <=> L-Serine + Orthophosphate (R00582, EC 3.1.3.3). Catalysed by phosphoserine phosphatase: serB (MZ182_14790).

Glycine cleavage system (module M00621, complete in this genome)
(1) Glycine + Lipoylprotein <=> [Protein]-S8-aminomethyldihydrolipoyllysine + CO2 (R03425, EC 1.4.4.2). Catalysed by glycine cleavage system P protein (glycine dehydrogenase): gcvP (MZ182_17085).
(2) [Protein]-S8-aminomethyldihydrolipoyllysine + Tetrahydrofolate <=> Dihydrolipoylprotein + 5,10-Methylenetetrahydrofolate + Ammonia (R04125, EC 2.1.2.10). Catalysed by glycine cleavage system T protein (aminomethyltransferase): gcvT (MZ182_17095).
(3) Dihydrolipoylprotein => Lipoylprotein. Dihydrolipoylprotein + NAD+ <=> Lipoylprotein + NADH + H+ (R03815, EC 1.8.1.4). Catalysed by dihydrolipoyl dehydrogenase: lpdA (MZ182_18110).
(4) From the substrate of step 2: Glycine + Tetrahydrofolate => Ammonia + 5,10-Methylenetetrahydrofolate. Glycine + Tetrahydrofolate + NAD+ <=> 5,10-Methylenetetrahydrofolate + Ammonia + CO2 + NADH + H+ (R01221, EC 1.4.1.27). Catalysed by glycine cleavage system P protein (glycine dehydrogenase): gcvP; dihydrolipoyl dehydrogenase: lpdA; glycine cleavage system T protein (aminomethyltransferase): gcvT; glycine cleavage system H protein: gcvH (MZ182_17090).

Further reactions
Glycine <=> L-Serine. 5,10-Methylenetetrahydrofolate + Glycine + H2O <=> Tetrahydrofolate + L-Serine (R00945, EC 2.1.2.1). Catalysed by glycine hydroxymethyltransferase: MZ182_14600.
L-Serine => Pyruvate. L-Serine <=> Pyruvate + Ammonia (R00220, EC 4.3.1.17, 4.3.1.19). Catalysed by L-serine dehydratase: MZ182_10865; threonine dehydratase: ilvA (MZ182_18765).
L-Threonine <=> Glycine. L-Threonine <=> Glycine + Acetaldehyde (R00751, EC 4.1.2.48). Catalysed by threonine aldolase: ltaE (MZ182_14020).
Glycine <=> L-2-Amino-3-oxobutanoic acid. Acetyl-CoA + Glycine <=> CoA + L-2-Amino-3-oxobutanoic acid (R00371, EC 2.3.1.29). Catalysed by glycine C-acetyltransferase: MZ182_00265.
Glycine <=> Glyoxylate. Glycine + 2-Oxoglutarate <=> Glyoxylate + L-Glutamate (R00372, EC 2.6.1.44). Catalysed by alanine-glyoxylate transaminase / serine-glyoxylate transaminase / serine-pyruvate transaminase: MZ182_18760.
Glycine <=> L-Allothreonine. L-Allothreonine <=> Glycine + Acetaldehyde (R06171, EC 4.1.2.48). Catalysed by threonine aldolase: ltaE.
L-Threonine => 2-Oxobutanoate. L-Threonine <=> 2-Oxobutanoate + Ammonia (R00996, EC 4.3.1.19). Catalysed by threonine dehydratase: ilvA.
L-Threonine => L-2-Amino-3-oxobutanoic acid. L-Threonine + NAD+ <=> L-2-Amino-3-oxobutanoic acid + NADH + H+ (R01465, EC 1.1.1.103). Catalysed by threonine 3-dehydrogenase: tdh (MZ182_00260).
L-Serine <=> Hydroxypyruvate. L-Serine + Pyruvate <=> Hydroxypyruvate + L-Alanine (R00585, EC 2.6.1.51). Catalysed by alanine-glyoxylate transaminase / serine-glyoxylate transaminase / serine-pyruvate transaminase: MZ182_18760.
L-Serine <=> Glycine. L-Serine + Glyoxylate <=> Hydroxypyruvate + Glycine (R00588, EC 2.6.1.45). Catalysed by alanine-glyoxylate transaminase / serine-glyoxylate transaminase / serine-pyruvate transaminase: MZ182_18760.
L-Serine => Phosphatidylserine. CDP-diacylglycerol + L-Serine <=> CMP + Phosphatidylserine (R01800, EC 2.7.8.8). Catalysed by CDP-diacylglycerol---serine O-phosphatidyltransferase: pssA (MZ182_10170); CDP-diacylglycerol---serine O-phosphatidyltransferase: pssA (MZ182_04865).
L-Serine => L-Tryptophan. L-Serine + Indoleglycerol phosphate <=> L-Tryptophan + D-Glyceraldehyde 3-phosphate + H2O (R02722, EC 4.2.1.20). Catalysed by tryptophan synthase alpha chain: trpA (MZ182_12100); tryptophan synthase beta chain: trpB (MZ182_12095).
D-Glycerate <=> Hydroxypyruvate. D-Glycerate + NAD+ <=> Hydroxypyruvate + NADH + H+ (R01388, EC 1.1.1.29). Catalysed by glycerate dehydrogenase: MZ182_04675.
D-Glycerate => 2-Phospho-D-glycerate. D-Glycerate + ATP <=> 2-Phospho-D-glycerate + ADP (R08572, EC 2.7.1.165). Catalysed by glycerate 2-kinase: MZ182_07065.
2-Phospho-D-glycerate <=> 3-Phospho-D-glycerate (R01518, EC 5.4.2.12). Catalysed by 2,3-bisphosphoglycerate-independent phosphoglycerate mutase: gpmM (MZ182_20095).

Modules complete in this genome
Serine biosynthesis, glycerate-3P => serine (M00020)
Threonine biosynthesis, aspartate => homoserine => threonine (M00018)
Glycine cleavage system (M00621)
